AGORA2 Erysipelotrichaceae nov ERR1204057, a genome-scale metabolic model of Erysipelotrichaceae nov ERR1204057: subsystems with one or two reactions

- acyl carrier protein + Acetyl-CoA ⇌ Acetyl-ACP + CoA in the cytosol. Acetyl Coenzyme A Acp Transacylase (EC 2.3.1.38), encoded by ERR1204057.contigs.RAST.CDS.1653 and ERR1204057.contigs.RAST.CDS.1648.
- acyl carrier protein + Malonyl-CoA ⇌ CoA + Malonyl-[acyl-carrier protein] in the cytosol. Malonyl Coenzyme A-Acp Transacylase (EC 2.3.1.85), encoded by ERR1204057.contigs.RAST.CDS.1651.
Subsystem: Fatty acid oxidation

- L-cysteinylglycine + H2O → L-cysteine + Glycine in the cytosol. Alanyl Aminopeptidase (Cys-Gly) (EC 3.4.11.1, 3.4.11.2, 3.4.11.23, 3.4.13.-, 3.4.13.18), encoded by (ERR1204057.contigs.RAST.CDS.210 or ERR1204057.contigs.RAST.CDS.1058) or (ERR1204057.contigs.RAST.CDS.2713 or ERR1204057.contigs.RAST.CDS.1899) or ERR1204057.contigs.RAST.CDS.2651.
- L-cysteinylglycine + L-glutamate → Reduced glutathione + H2O in the cytosol. Gamma-glutamyltransferase (EC 2.3.2.2), no gene assigned.
Subsystem: Glutathione metabolism

- Holocarboxylase (biotin covalent bound to Lys residue of apoC) + ATP + Bicarbonate → ADP + Carboxybiotin-carboxyl-carrier protein + H+ + phosphate in the cytosol. biotin-carboxyl-carrier-protein:carbon-dioxide ligase (ADP-forming), encoded by ERR1204057.contigs.RAST.CDS.1655 and ERR1204057.contigs.RAST.CDS.1645 and unknown gene and ERR1204057.contigs.RAST.CDS.1644.
Subsystem: Biotin metabolism

- 2-Carboxy-2,5-dihydro-5-oxofuran-2-acetate + H+ → 5-Oxo-4,5-dihydrofuran-2-acetate + CO2 in the cytosol. 4-carboxymuconolactone decarboxylase (EC 4.1.1.44), encoded by ERR1204057.contigs.RAST.CDS.571 or ERR1204057.contigs.RAST.CDS.693.
Subsystem: Benzoate degradation

- Coproporphyrinogen III + 2 H+ + O2 → 2 CO2 + 2 H2O + Protoporphyrinogen IX in the cytosol. Coproporphyrinogen Oxidase (O2 Required) (EC 1.3.3.3), encoded by ERR1204057.contigs.RAST.CDS.801.
Subsystem: Heme synthesis

- dTTP + D-Glucose 1-phosphate + H+ → dTDP-glucose(2-) + Diphosphate in the cytosol. Glucose-1-Phosphate Thymidylyltransferase (EC 2.7.7.24), encoded by ERR1204057.contigs.RAST.CDS.21.
- dTDP-glucose(2-) → dTDP-4-dehydro-6-deoxy-alpha-D-glucose(2-) + H2O in the cytosol. DTDPglucose 4, 6-Dehydratase (EC 4.2.1.46), encoded by ERR1204057.contigs.RAST.CDS.23.
Subsystem: Nucleotide sugar metabolism

- ATP + L-glutamate + tRNA (Glu) → AMP + L-Glutamyl-tRNA(Glu) + Diphosphate in the cytosol. Glutamyl-tRNA synthetase (EC 6.1.1.17), encoded by ERR1204057.contigs.RAST.CDS.424.
Subsystem: tRNA Charging

- CO2 + H2O ⇌ H+ + Bicarbonate in the cytosol. Carboxylic Acid Dissociation (EC 4.2.1.1), no gene assigned.
Subsystem: Miscellaneous

- myo-inositol + NAD+ → 2-Inosose + H+ + NADH in the cytosol. inositol 2 dehydrogenase (EC 1.1.1.18), encoded by ERR1204057.contigs.RAST.CDS.2027.
Subsystem: Inositol phosphate metabolism

- 2-Oxobutanoate + CoA → Formate + Propanoyl-CoA in the cytosol. 2-Oxobutanoate formate lyase (EC 2.3.1.54), encoded by ERR1204057.contigs.RAST.CDS.1493 or ERR1204057.contigs.RAST.CDS.1234 or ERR1204057.contigs.RAST.CDS.1423.
- ADP + Propanoyl phosphate ⇌ ATP + Propionate in the cytosol. Propionate kinase (EC 2.7.2.1), encoded by ERR1204057.contigs.RAST.CDS.1928 or ERR1204057.contigs.RAST.CDS.1530.
Subsystem: Propanoate metabolism

- Acetoacetyl-CoA + H+ + NADPH → (S)-3-hydroxybutanoyl-CoA(4-) + NADP+ in the cytosol. acetoacetyl-CoA reductase reversible, encoded by ERR1204057.contigs.RAST.CDS.1689.
Subsystem: Butanoate metabolism

- H2O + Diphosphate → H+ + 2 phosphate in the cytosol. Inorganic Diphosphatase (EC 3.6.1.1), encoded by ERR1204057.contigs.RAST.CDS.6 or ERR1204057.contigs.RAST.CDS.2876.
Subsystem: Oxidative phosphorylation

- ATP + H2O + Selenide → AMP + phosphate + Selenophosphate in the cytosol. Selenophosphate Synthase (EC 2.7.9.3), encoded by ERR1204057.contigs.RAST.CDS.2816.
Subsystem: Selenoamino acid metabolism

- dTDP-4-dehydro-6-deoxy-L-mannose(2-) + H+ + NADPH ⇌ dTDP-L-rhamnose + NADP+ in the cytosol. dTDP-4-dehydrorhamnose reductase, reversible (EC 1.1.1.133), encoded by ERR1204057.contigs.RAST.CDS.126 or ERR1204057.contigs.RAST.CDS.479.
Subsystem: Lipopolysaccharide biosynthesis

- Hydrogen peroxide + Reduced thioredoxin → 2 H2O + Oxidized thioredoxin in the cytosol. hydrogen peroxide reductase (thioredoxin) (EC 1.11.1.7), encoded by ERR1204057.contigs.RAST.CDS.2540.
Subsystem: ROS detoxification

- H+ + NADPH + Oxidized thioredoxin ⇌ NADP+ + Reduced thioredoxin in the cytosol. Thioredoxin reductase (EC 1.8.1.9), encoded by ERR1204057.contigs.RAST.CDS.235.
Subsystem: Sulfur metabolism

- ATP + D-glycerate → 3-Phospho-D-glycerate + ADP + H+ in the cytosol. ATP:(R)-Glycerate 3-Phosphotransferase Ec:2.7.1.31, encoded by ERR1204057.contigs.RAST.CDS.2496.
Subsystem: Unassigned